Organism: Mus musculus
Category: Metabolic
Propagated by homology from PW023674

## Description
A triglyceride (TG, triacylglycerol, TAG, or triacylglyceride) is an ester derived from glycerol and three fatty acids. Triglycerides are the main constituents of body fat in humans and other animals, as well as vegetable fat. They are also present in the blood to enable the bidirectional transference of adipose fat and blood glucose from the liver, and are a major component of human skin oils. (Wikipedia) De novo biosynthesis of triglycerides is also known as the phosphatidic acid pathway, and it is mainly associated with the liver and adipose tissue. All membrane-localized enzymes are coloured dark green in the image. First, dihydroxyacetone phosphate (or glycerone phosphate) from glycolysis is used by the cytosolic enzyme glycerol-3-phosphate dehydrogenase [NAD(+)] to synthesize sn-glycerol 3-phosphate. Second, the mitochondrial outer membrane enzyme glycerol-3-phosphate acyltransferase esterifies an acyl-group to the sn-1 position of sn-glycerol 3-phosphate to form 1-acyl-sn-glycerol 3-phosphate (lysophosphatidic acid or LPA). The next three steps are localized to the endoplasmic reticulum membrane. The enzyme 1-acyl-sn-glycerol-3-phosphate acyltransferase converts LPA into phosphatidic acid (1,2-diacyl-sn-glycerol 3-phosphate) by esterifying an acyl-group to the sn-2 position of the glycerol backbone. Next, magnesium-dependent phosphatidate phosphatase catalyzes the conversion of phosphatidic acid into diacylglycerol. Last, the enzyme diacylglycerol O-acyltransferase synthesizes triacylglycerol from diacylglycerol and a fatty acyl-CoA.

## Reactions among these elements
1. Dihydroxyacetone phosphate + NADH => Glycerol 3-phosphate + NAD; catalyst: Glycerol-3-phosphate dehydrogenase [NAD(+)], cytoplasmic (Gpd1)
2. Gondoyl-CoA + Glycerol 3-phosphate => Coenzyme A + LysoPA(20:1(11Z)/0:0); catalyst: Glycerol-3-phosphate acyltransferase (Gpam)
3. LysoPA(20:1(11Z)/0:0) + Nervonoyl-CoA => Coenzyme A + PA(20:1(11Z)/24:1(15Z)); catalyst: 1-Acyl-sn-glycerol-3-phosphate acyltransferase (Agpat2)
4. PA(20:1(11Z)/24:1(15Z)) + Water => DG(20:1(11Z)/24:1(15Z)/0:0) + Phosphate; catalyst: Phosphatidate phosphatase (Lpin1)
5. DG(20:1(11Z)/24:1(15Z)/0:0) + Eicosatetraenoyl-CoA => TG(20:1(11Z)/24:1(15Z)/20:4(8Z,11Z,14Z,17Z)) + Coenzyme A; catalyst: Diacylglycerol O-acyltransferase

## Proteins
Glycerol-3-phosphate dehydrogenase [NAD(+)], cytoplasmic (Gpd1, P13707); Glycerol-3-phosphate dehydrogenase [NAD(+)], cytoplasmic (Gpd1, Q5DTS5); Glycerol-3-phosphate acyltransferase; 1-acyl-sn-glycerol-3-phosphate acyltransferase

## Genes in the diagram
Gpam, Agpat1, Lpin1, Dgat1

## Metabolites
Coenzyme A; DG(20:1(11Z)/24:1(15Z)/0:0); Dihydroxyacetone phosphate; Eicosatetraenoyl-CoA; Glycerol 3-phosphate; Gondoyl-CoA; Hydrogen Ion; LysoPA(20:1(11Z)/0:0); NAD; NADH; Nervonoyl-CoA; PA(20:1(11Z)/24:1(15Z)); Phosphate; TG(20:1(11Z)/24:1(15Z)/20:4(8Z,11Z,14Z,17Z)); Water

Pathway: De Novo Triacylglycerol Biosynthesis TG(20:1(11Z)/24:1(15Z)/20:4(8Z,11Z,14Z,17Z)) (PW137950)